Path2Models BMID000000142297: Arachidonic acid metabolism
Organism: Arthrobacter sp. Rue61a
3 reactions and 2 genes.
The model assigns no subsystems; reactions are grouped by the KEGG pathway of their KEGG reaction, so a group may be only a fragment of its pathway. Arrows are two-way because the pipeline did not curate directions.

- 15(S)-HPETE(1-) + 2 glutathione ⇌ glutathione disulfide(2-) + H2O + 15(S)-HETE(1-) in the intracellular. Glutathione: 15-HPETE oxidoreductase (EC 1.11.1.9), encoded by ARUE_c06400.
- 2 glutathione + 5(S)-HPTE ⇌ glutathione disulfide(2-) + H2O + 5-hydroxy-6E,8Z,11Z,14Z-icosatetraenoate in the intracellular. Glutathione: 5-HPETE oxidoreductase (EC 1.11.1.9), encoded by ARUE_c06400.
- H(+) + an L-amino acid + leukotriene C4 ⇌ 5-L-glutamyl amino acid + leukotriene D4 in the intracellular. (5-Glutamyl)-peptide:amino-acid 5-glutamyltransferase (EC 2.3.2.2), encoded by ARUE_c36000.